Porphyrin and chlorophyll metabolism in an organism or community that the file does not name
Subsystem of 1496.17322.PATRIC.KEGGprot.bhi (csbl/cdifficile_diet_interactions), a genome-scale metabolic model of an organism or community that the file does not name. It holds 39 reactions and 46 genes.
The model file names no subsystems; reactions are grouped by the subsystem or pathway that their identifiers have in BiGG, VMH, KEGG or MetaCyc, so a group may be only a fragment of its pathway.
The model names genes by KEGG entries, such as cdc:CD196_3200. These are probably homologs, not this organism's own genes.

1. S-Adenosyl-L-methionine:precorrin-3B C17-methyltransferase (rxn03513_c), EC 2.1.1.131
   Precorrin 3B + S-Adenosyl-L-methionine ⇌ Precorrin 4 + S-Adenosyl-homocysteine + 2 H+  (cytosol)
   Genes: cdc:CD196_3200 or fgo:C4N16_00305

2. S-Adenosyl-L-Methionine:Cobalt-Precorrin-5B (C1)-Methyltransferase (rxn07587_c), EC 2.1.1.195
   S-Adenosyl-L-methionine + Cobalt-precorrin 5B ⇌ Cobalt-precorrin 6 + S-Adenosyl-homocysteine + H+  (cytosol)
   Genes: fpa:FPR_29210 or fpr:FP2_02770 or pth:PTH_0951 or cdf:CD630_34290 or shi:Shel_21220

3. precorrin-3B C17-methyltransferase (rxn04047_c), EC 2.1.1.131
   Cobalt-precorrin 3 + S-Adenosyl-L-methionine ⇌ Cobalt-precorrin 4 + S-Adenosyl-homocysteine + H+  (cytosol)
   Genes: cdc:CD196_3200 or fgo:C4N16_00305

4. S-adenosyl-L-methionine:precorrin-4 C11 methyltransferase (rxn03514_c), EC 2.1.1.133
   S-Adenosyl-L-methionine + Precorrin 4 ⇌ Precorrin 5 + S-Adenosyl-homocysteine + H+  (cytosol)
   Genes: cdf:CD630_34260

5. Precorrin-4 C11-Methyltransferase (rxn30072_c), EC 2.1.1.133
   S-Adenosyl-L-methionine + Cobalt-precorrin 4 ⇌ Cobalt-precorrin 5 + S-Adenosyl-homocysteine  (cytosol)
   Genes: cdf:CD630_34260

6. Uroporphyrinogen Methyltransferase (rxn35413_c), EC 2.1.1.107
   2 S-Adenosyl-L-methionine + UroporphyrinogenIII ⇌ 2 S-Adenosyl-homocysteine + H+ + Precorrin 2  (cytosol)
   Genes: cdf:CD630_34200

7. S-Adenosyl-L-methionine:uroporphyrin-III C-methyltransferase (rxn02774_c), EC 1.3.1.76
   Precorrin 2 + NAD ⇌ NADH + 2 H+ + Sirohydrochlorin  (cytosol)
   Genes: cdf:CD630_34180

8. Anaerobic Cobalt Chelatase (rxn37661_c), EC 4.99.1.3
   Sirohydrochlorin + Co2+ ⇌ Cobalt-precorrin 2 + 2 H+  (cytosol)
   Genes: cdf:CD630_34220 or kal:KALB_1452

9. Sirohydrochlorin Ferrochelatase (rxn28987_c), EC 4.99.1.4
   Fe2+ + Sirohydrochlorin ⇌ Siroheme + 2 H+  (cytosol)
   Genes: cdf:CD630_34180

10. Cobalt-Precorrin5A Hydrolase (rxn30256_c), EC 3.7.1.12
   H2O + Cobalt-precorrin 5 ⇌ H+ + Acetaldehyde + Cobalt-precorrin 5B  (cytosol)
   Genes: cdf:CD630_34250

11. precorrin-6A reductase (rxn04050_c), EC 1.3.1.54
   NADPH + 2 H+ + Cobalt-precorrin 6 ⇌ Cobalt-precorrin 6B + NADP  (cytosol)
   Genes: cdf:CD630_34230

12. precorrin-8X methylmutase (rxn04052_c), EC 5.4.1.2, 5.4.99.60
   Cobalt-precorrin 8 ⇌ Cobyrinate + H+  (cytosol)
   Genes: cdf:CD630_34300

13. Cobyrinate:L-Glutamine Amido-Ligase (Adp-Forming) (rxn06979_c), EC 6.3.5.11
   2 H2O + 2 ATP + 2 L-Glutamine + Cobyrinate ⇌ 2 ADP + 2 Phosphate + 2 L-Glutamate + 2 H+ + Cob(II)yrinate diamide  (cytosol)
   Genes: cdc:CD196_3210

14. adenosylcobyric acid synthase (glutamine-hydrolysing) (rxn03540_c), EC 6.3.5.10
   Adenosyl cobyrinate diamide + 4 H2O + 4 ATP + 4 L-Glutamine ⇌ Adenosylcobyric acid + 4 ADP + 4 Phosphate + 4 L-Glutamate + 4 H+  (cytosol)
   Genes: cdf:CD630_34350

15. rxn06887 (rxn06887_c), EC 6.3.5.9
   2 H2O + 2 ATP + 2 L-Glutamine + Hydrogenobyrinate ⇌ 2 ADP + 2 Phosphate + 2 L-Glutamate + 2 H+ + Hydrogenobyrinate diamide  (cytosol)
   Genes: cdc:CD196_3210

16. Hydrogenobyrinic-Acid-A,C-Diamide:Cobalt Cobalt-Ligase (Adp-Forming) (rxn10476_c), EC 6.6.1.2
   Co2+ + Hydrogenobyrinate diamide + H2O + ATP ⇌ Cob(II)yrinate diamide + ADP + Phosphate + 5 H+  (cytosol)
   Genes: ruk:A4V00_03225

17. Adenosylcobinamide-Phosphate Synthase (rxn24142_c), EC 6.3.1.10
   (R)-1-Aminopropan-2-yl phosphate + ATP + Adenosylcobyric acid ⇌ Adenosyl cobinamide phosphate + ADP + Phosphate + H+  (cytosol)
   Genes: thv:ADU37_CDS17790 or cdc:CD196_3209

18. Adenosyl cobinamide phosphate guanyltransferase (rxn03537_c), EC 2.7.7.62
   GTP + Adenosyl cobinamide phosphate ⇌ Adenosylcobinamide-GDP + PPi  (cytosol)
   Genes: nid:NPIRD3C_0475 or cdf:CD630_34380

19. Cobs (rxn19322_c), EC 2.7.8.26
   alpha-Ribazole + Adenosylcobinamide-GDP ⇌ Calomide + H+ + GMP  (cytosol)
   Genes: cdf:CD630_34370

20. Atp:Cob(I)Alamin Co-Beta-Adenosyltransferase (rxn08194_c), EC 2.5.1.17
   Cbl + ATP ⇌ Triphosphate + Calomide  (cytosol)
   Genes: cdc:CD196_1794

21. rxn04413 (rxn04413_c), EC 2.7.1.156
   GTP + Adenosyl cobinamide ⇌ GDP + H+ + Adenosyl cobinamide phosphate  (cytosol)
   Genes: cdf:CD630_34380

22. Adenosyl cobinamide kinase (rxn03536_c), EC 2.7.1.156
   Adenosyl cobinamide + ATP ⇌ Adenosyl cobinamide phosphate + ADP + H+  (cytosol)
   Genes: cdf:CD630_34380

23. adenosylcobyric acid:(R)-1-aminopropan-2-ol ligase (ADP-forming) (rxn05054_c), EC 6.3.1.10
   1-Aminopropan-2-ol + ATP + Adenosylcobyric acid ⇌ Adenosyl cobinamide + ADP + Phosphate + H+  (cytosol)
   Genes: thv:ADU37_CDS17790 or cdc:CD196_3209

24. Precorrin 8X 11,12-methylmutase (rxn03512_c), EC 5.4.1.2, 5.4.99.61
   Precorrin 8 + 3 H+ ⇌ Hydrogenobyrinate  (cytosol)
   Genes: cdf:CD630_34300

25. RXN-10642 (rxn35415_c), EC 4.1.1.37
   UroporphyrinogenI + 4 H+ → CoproporphyrinogenI + 4 CO2  (cytosol)
   Genes: cdc:CD196_1655

26. precorrin-6Y:NADP+ oxidoreductase (rxn03492_c), EC 1.3.1.54
   Precorrin 6B + NADP ⇌ Precorrin 6A + NADPH + H+  (cytosol)
   Genes: cdf:CD630_34230

27. (S)-4-Amino-5-oxopentanoate 4,5-aminomutase (rxn38136_c), EC 5.4.3.8
   L-Glutamate1-semialdehyde ⇌ 5-Aminolevulinate  (cytosol)
   Genes: ncn:BZZ01_15460

28. 5-Aminolevulinate hydro-lyase(adding 5-aminolevulinate and (rxn28081_c), EC 4.2.1.24
   2 5-Aminolevulinate → 2 H2O + H+ + Porphobilinogen  (cytosol)
   Genes: cdf:CD630_34190

29. (4-[2-carboxyethyl]-3-[carboxymethyl]pyrrol-2-yl)methyltransferase (hydrolysing) (rxn30743_c), EC 2.5.1.61, 4.3.1.8
   4 Porphobilinogen + H2O → Hydroxymethylbilane + 4 NH3  (cytosol)
   Genes: cdc:CD196_3197

30. Hydroxymethylbilane hydro-lyase(cyclizing) (rxn31104_c), EC 4.2.1.75
   Hydroxymethylbilane ⇌ H2O + UroporphyrinogenIII  (cytosol)
   Genes: cdf:CD630_34200 or ial:IALB_0540

31. Uroporphyrinogen Iii Decarboxylase (rxn27432_c), EC 4.1.1.37
   UroporphyrinogenIII + 4 H+ → 4 CO2 + CoproporphyrinogenIII  (cytosol)
   Genes: cdc:CD196_1655

32. Coproporphyrinogen-Iii:S-Adenosyl-L-Methionine Oxidoreductase(Decarboxylating) (rxn32318_c), EC 1.3.98.3, 1.3.99.22
   CoproporphyrinogenIII + 2 S-Adenosyl-L-methionine ⇌ 2 5'-Deoxyadenosine + 2 CO2 + 2 L-Methionine + ProtoporphyrinogenIX  (cytosol)
   Genes: dca:Desca_0473 or grl:LPB144_08830 or roc:HF520_03170 or hhl:Halha_1844

33. protoporphyrinogen IX:menaquinone oxidoreductase (rxn16331_c), EC 1.3.5.3
   ProtoporphyrinogenIX + 3 mql7 ⇌ Protoporphyrin + 3 Menaquinol  (cytosol)
   Genes: mhaz:BHR79_08075 or cdf:CD630_16790

34. Magnesium-protoporphyrin IX chelatase (rxn38539_c), EC 6.6.1.1
   Mg + H2O + ATP + Protoporphyrin ⇌ Mg-protoporphyrin IX + ADP + Phosphate + 3 H+  (cytosol)
   Genes: cyb:CYB_0714

35. Ferroxidase, Iron Ii:Oxygen Oxidoreductase (rxn31826_c), EC 1.16.3.1
   O2 + 4 H+ + 4 Fe2+ ⇌ 4 fe3 + 2 H2O  (cytosol)
   Genes: tep:TepRe1_0133 or saci:Sinac_7157 or hcv:FTV88_2344 or cdf:CD630_28650

36. CobT (rxn38087_c), EC 2.4.2.21
   Dimethylbenzimidazole + Nicotinate ribonucleotide ⇌ H+ + Niacin + alpha-Ribazole 5'-phosphate  (cytosol)
   Genes: cdf:CD630_34390

37. alpha-ribazole 5-phosphate phosphatase (rxn03150_c), EC 3.1.3.73
   alpha-Ribazole 5'-phosphate + H2O → alpha-Ribazole + Phosphate  (cytosol)
   Genes: thep:DYI95_010310 or cdf:CD630_34360

38. threonine-phosphate synthase (rxn10609_c), EC 2.7.1.-, 2.7.1.177
   ATP + L-Threonine ⇌ L-Threonine phosphate + ADP + H+  (cytosol)
   Genes: cdf:CD630_34310

39. L-threonine-O-3-phosphate carboxy-lyase (rxn04385_c), EC 4.1.1.81
   L-Threonine phosphate + H+ → CO2 + (R)-1-Aminopropan-2-yl phosphate  (cytosol)
   Genes: cdf:CD630_34320 or cdc:CD196_2533

Genes: ruk:A4V00_03225, mhaz:BHR79_08075, cdf:CD630_16790, fpa:FPR_29210, fpr:FP2_02770, pth:PTH_0951, cdf:CD630_34290, shi:Shel_21220, cdc:CD196_3200, fgo:C4N16_00305, cdf:CD630_34220, kal:KALB_1452, cdf:CD630_34370, thep:DYI95_010310, cdf:CD630_34360, cdf:CD630_34300, cdf:CD630_34180, dca:Desca_0473, grl:LPB144_08830, roc:HF520_03170, hhl:Halha_1844, cdc:CD196_1794, cdc:CD196_1655, cdf:CD630_34230, cdf:CD630_34350, cyb:CYB_0714, ncn:BZZ01_15460, tep:TepRe1_0133, saci:Sinac_7157, hcv:FTV88_2344, cdf:CD630_28650, thv:ADU37_CDS17790, cdc:CD196_3209, nid:NPIRD3C_0475, cdf:CD630_34380, cdc:CD196_3197, cdf:CD630_34260, cdf:CD630_34250, cdf:CD630_34390, cdf:CD630_34310, cdc:CD196_3210, cdf:CD630_34320, cdc:CD196_2533, cdf:CD630_34200, ial:IALB_0540, cdf:CD630_34190